Biosynthesis of nucleotide sugars - Corynebacterium pseudogenitalium
KEGG pathway cpsl01250
Organism: Corynebacterium pseudogenitalium (Prokaryotes > Bacteria > Actinomycetota > Corynebacterium)
Derived from the reference map by orthology, which does not show that the pathway is active here.
Only part of this genome's gene assignments is listed here.
Class: Pathway map

## UDP-MurNAc biosynthesis, Fru-6P => UDP-MurNAc (module M00995, complete in this genome)
Step 1: D-Fructose 6-phosphate => D-Glucosamine 6-phosphate. L-Glutamine + D-Fructose 6-phosphate <=> L-Glutamate + D-Glucosamine 6-phosphate (R00768, EC 2.6.1.16). Catalysed by glutamine---fructose-6-phosphate transaminase (isomerizing): glmS (KBP54_01990).
Step 2: D-Glucosamine 6-phosphate => alpha-D-Glucosamine 1-phosphate. alpha-D-Glucosamine 1-phosphate <=> D-Glucosamine 6-phosphate (R02060, EC 5.4.2.10). Catalysed by phosphoglucosamine mutase: glmM (KBP54_02220).
Step 3: alpha-D-Glucosamine 1-phosphate => N-Acetyl-alpha-D-glucosamine 1-phosphate. Acetyl-CoA + alpha-D-Glucosamine 1-phosphate <=> CoA + N-Acetyl-alpha-D-glucosamine 1-phosphate (R05332, EC 2.3.1.157). Catalysed by bifunctional UDP-N-acetylglucosamine pyrophosphorylase / glucosamine-1-phosphate N-acetyltransferase: glmU (KBP54_03950).
Step 4: N-Acetyl-alpha-D-glucosamine 1-phosphate => UDP-N-acetyl-alpha-D-glucosamine. UTP + N-Acetyl-alpha-D-glucosamine 1-phosphate <=> Diphosphate + UDP-N-acetyl-alpha-D-glucosamine (R00416, EC 2.7.7.23). Catalysed by bifunctional UDP-N-acetylglucosamine pyrophosphorylase / glucosamine-1-phosphate N-acetyltransferase: glmU.
Step 5: UDP-N-acetyl-alpha-D-glucosamine => UDP-N-acetyl-3-(1-carboxyvinyl)-D-glucosamine. Phosphoenolpyruvate + UDP-N-acetyl-alpha-D-glucosamine <=> UDP-N-acetyl-3-(1-carboxyvinyl)-D-glucosamine + Orthophosphate (R00660, EC 2.5.1.7). Catalysed by UDP-N-acetylglucosamine 1-carboxyvinyltransferase: murA (KBP54_09010).
Step 6: UDP-N-acetyl-3-(1-carboxyvinyl)-D-glucosamine => UDP-N-acetylmuramate. UDP-N-acetylmuramate + NAD+ <=> UDP-N-acetyl-3-(1-carboxyvinyl)-D-glucosamine + NADH + H+ (R03191, EC 1.3.1.98). Catalysed by UDP-N-acetylmuramate dehydrogenase: KBP54_01165. Alternatively: UDP-N-acetylmuramate + NADP+ <=> UDP-N-acetyl-3-(1-carboxyvinyl)-D-glucosamine + NADPH + H+ (R03192, EC 1.3.1.98). Catalysed by UDP-N-acetylmuramate dehydrogenase: KBP54_01165.

## UDP-Glc biosynthesis, Glc => UDP-Glc (module M00549, complete in this genome)
Step 1: alpha-D-Glucose => alpha-D-Glucose 6-phosphate. ATP + alpha-D-Glucose <=> ADP + alpha-D-Glucose 6-phosphate (R01786, EC 2.7.1.2). Catalysed by glucokinase: KBP54_07535. Alternatively: Polyphosphate + alpha-D-Glucose <=> Polyphosphate + alpha-D-Glucose 6-phosphate (R02189, EC 2.7.1.63). Catalysed by polyphosphate glucokinase: KBP54_06565.
Step 2: alpha-D-Glucose 6-phosphate => D-Glucose 1-phosphate. D-Glucose 1-phosphate <=> alpha-D-Glucose 6-phosphate (R00959, EC 5.4.2.2). Catalysed by phosphoglucomutase: pgm (KBP54_08975).
Step 3: D-Glucose 1-phosphate => UDP-glucose. UTP + D-Glucose 1-phosphate <=> Diphosphate + UDP-glucose (R00289, EC 2.7.7.9). Catalysed by UTP--glucose-1-phosphate uridylyltransferase: KBP54_03680.

## dTDP-L-Rha biosynthesis, Glc-1P => dTDP-L-Rha (module M00793, complete in this genome)
Step 1: D-Glucose 1-phosphate => dTDP-glucose. dTTP + D-Glucose 1-phosphate <=> Diphosphate + dTDP-glucose (R02328, EC 2.7.7.24). Catalysed by glucose-1-phosphate thymidylyltransferase: rfbA (KBP54_01075).
Step 2: dTDP-glucose => dTDP-4-oxo-6-deoxy-D-glucose. dTDP-glucose <=> dTDP-4-oxo-6-deoxy-D-glucose + H2O (R06513, EC 4.2.1.46). Catalysed by dTDP-glucose 4,6-dehydratase: rfbB (KBP54_01090).
Step 3: dTDP-4-oxo-6-deoxy-D-glucose <=> dTDP-4-dehydro-beta-L-rhamnose (R06514, EC 5.1.3.13). Catalysed by dTDP-4-dehydrorhamnose 3,5-epimerase/reductase: rfbD (KBP54_01085).
Step 4: dTDP-4-dehydro-beta-L-rhamnose => dTDP-L-rhamnose. dTDP-L-rhamnose + NADP+ <=> dTDP-4-dehydro-beta-L-rhamnose + NADPH + H+ (R02777, EC 1.1.1.133). Catalysed by dTDP-4-dehydrorhamnose 3,5-epimerase/reductase: rfbD.

## GDP-Man biosynthesis, Fru-6P => GDP-Man (module M01000, complete in this genome)
Step 1: D-Fructose 6-phosphate <=> D-Mannose 6-phosphate. D-Mannose 6-phosphate <=> D-Fructose 6-phosphate (R00772, EC 5.3.1.8). Catalysed by mannose-6-phosphate isomerase: manA (KBP54_02765).
Step 2: D-Mannose 6-phosphate <=> D-Mannose 1-phosphate (R01818, EC 5.4.2.8). Catalysed by phosphomannomutase: KBP54_02760, KBP54_08705.
Step 3: D-Mannose 1-phosphate => GDP-mannose. GTP + D-Mannose 1-phosphate <=> Diphosphate + GDP-mannose (R00885, EC 2.7.7.13). Catalysed by mannose-1-phosphate guanylyltransferase: KBP54_02740.

## UDP-ManNAcA biosynthesis, UDP-GlcNAc => UDP-ManNAcA (module M01014, complete in this genome)
Step 1: UDP-N-acetyl-alpha-D-glucosamine <=> UDP-N-acetyl-D-mannosamine (R00420, EC 5.1.3.14). Catalysed by UDP-N-acetylglucosamine 2-epimerase (non-hydrolysing): wecB (KBP54_08080).
Step 2: UDP-N-acetyl-D-mannosamine => UDP-N-acetyl-D-mannosaminouronate. UDP-N-acetyl-D-mannosamine + 2 NAD+ + H2O <=> UDP-N-acetyl-D-mannosaminouronate + 2 NADH + 2 H+ (R03317, EC 1.1.1.336). Catalysed by UDP-N-acetyl-D-mannosaminuronic acid dehydrogenase: wecC (KBP54_08000).

## UDP-Galf biosynthesis, UDP-Glc => UDP-Galf (module M01004, complete in this genome)
Step 1: UDP-glucose <=> UDP-alpha-D-galactose (R00291, EC 5.1.3.2). Catalysed by UDP-glucose 4-epimerase: galE (KBP54_01350).
Step 2: UDP-alpha-D-galactose <=> UDP-alpha-D-galactofuranose (R00505, EC 5.4.99.9). Catalysed by UDP-galactopyranose mutase: glf (KBP54_10230).

## Further reactions
- UDP-glucose => UDP-glucuronate. UDP-glucose + H2O + 2 NAD+ <=> UDP-glucuronate + 2 NADH + 2 H+ (R00286, EC 1.1.1.22). Catalysed by UDPglucose 6-dehydrogenase: KBP54_09910.
- D-Glucose 1-phosphate => ADP-glucose. ATP + D-Glucose 1-phosphate <=> Diphosphate + ADP-glucose (R00948, EC 2.7.7.27). Catalysed by glucose-1-phosphate adenylyltransferase: glgC (KBP54_04540).
- alpha-D-Glucose 6-phosphate <=> D-Fructose 6-phosphate (R13199, EC 5.3.1.9). Catalysed by glucose-6-phosphate isomerase: pgi (KBP54_03570).
- UDP-L-arabinose <=> UDP-L-arabinofuranose (R09009, EC 5.4.99.9). Catalysed by UDP-galactopyranose mutase: glf.
- D-Fructose => D-Fructose 6-phosphate. ATP + D-Fructose <=> ADP + D-Fructose 6-phosphate (R00760, EC 2.7.1.4). Catalysed by fructokinase: KBP54_02000.

## Modules complete in this genome
- UDP-Glc biosynthesis, Glc => UDP-Glc (M00549)
- dTDP-L-Rha biosynthesis, Glc-1P => dTDP-L-Rha (M00793)
- UDP-GlcNAc biosynthesis, prokaryotes, Fru-6P => UDP-GlcNAc (M00909)
- UDP-MurNAc biosynthesis, Fru-6P => UDP-MurNAc (M00995)
- UDP-ManNAcA biosynthesis, UDP-GlcNAc => UDP-ManNAcA (M01014)
- UDP-Galf biosynthesis, UDP-Glc => UDP-Galf (M01004)
- GDP-Man biosynthesis, Fru-6P => GDP-Man (M01000)
